Path2Models BMID000000140576: Reactions with no subsystem (part 6 of 6)
Organism: Salmonella typhimurium (strain ATCC 68169 / UK-1)
889 reactions and 582 genes.

reaction | equation | compartment | EC | gene rule | PMID
MNXR35070_i | D-alanine zwitterion + UDP-N-acetylmuramoyl-L-alanyl-γ-D-glutamyl-L-lysyl-D-alanine ⇌ UDP-N-acetylmuramoyl-L-alanyl-gamma-D-glutamyl-L-lysyl-D-alanyl-D-alanine(3-) + H2O | intracellular | 3.4.17.14 | MetaCyc_GH9O_1039_MONOMER or MetaCyc_GH9O_4106_MONOMER | -
MNXR26369_i | H(+) + UDP-N-acetylmuramoyl-L-alanyl-gamma-D-glutamyl-L-lysyl-D-alanyl-D-alanine(3-) + ADP + phosphate ⇌ ATP + D-alanyl-D-alanine + UDP-N-acetylmuramoyl-L-alanyl-D-gamma-glutamyl-L-lysine(3-) | intracellular | 6.3.2.10 | MetaCyc_GH9O_157_MONOMER | -
MNXR21182_i | 4 H2O + 2 a peptidoglycan dimer (mycobacteria) ⇌ H(+) + a peptidoglycan with D,D cross-links (mycobacteria) + 4 D-alanine zwitterion + ω, mono-trans,octa-cis-decaprenyl diphosphate | intracellular | - | - | -
MNXR21372_i | H(+) + ω, mono-trans,octa-cis-decaprenyl diphosphate + a peptidoglycan dimer (mycobacteria) ⇌ 2 N-acetylglucosamine--N-acetylmuramyl-(pentapeptide) pyrophosphoryl-decaprenol | intracellular | 2.4.1.- | - | -
MNXR21181_i | 4 H2O + 2 a peptidoglycan dimer (mycobacteria) ⇌ H(+) + a peptidoglycan with L,D cross-links (mycobacteria) + 4 D-alanine zwitterion + ω, mono-trans,octa-cis-decaprenyl diphosphate | intracellular | - | - | -
MNXR26737_i | H2O + L-alanyl-gamma-D-glutamyl-meso-diaminopimelate-D-alanine ⇌ L-alanyl-gamma-D-glutamyl-meso-diaminopimelate + D-alanine zwitterion | intracellular | 3.4.17.13 | MetaCyc_GH9O_1417_MONOMER | -
MNXR26670_i | L-alanyl-D-glutamate + meso-2,6-diaminopimelic acid dizwitterion ⇌ L-alanyl-gamma-D-glutamyl-meso-diaminopimelate + H2O | intracellular | - | MetaCyc_GH9O_1576_MONOMER | -
MNXR63920_i | H(+) + a peptidoglycan dimer (meso-diaminopimelate containing) + Undecaprenyl diphosphate ⇌ 2 N-acetylmuramoyl-L-alanyl-D-glutamyl-meso-2,6-diaminopimelyl-D-alanyl-D-alanine-diphosphoundecaprenyl-N-acetylglucosamine | intracellular | 2.4.1.129 | MetaCyc_GH9O_4134_MONOMER | -
MNXR61525_i | undecaprenyldiphosphonato-N-acetyl-(N-acetylglucosaminyl)muramoyl-L-alanyl-gamma-D-glutamyl-L-lysyl-D-alanyl-D-alanine + peptidoglycan ⇌ peptidoglycan + Undecaprenyl diphosphate | intracellular | 2.4.1.129 | MetaCyc_GH9O_4335_MONOMER | -
MNXR61879_i | H(+) + CoA + N(2)-(3-carboxylatopropionyl)-L-arginine(1-) ⇌ L-argininium(1+) + succinyl-CoA | intracellular | 2.3.1.109 | MetaCyc_GH9O_2036_MONOMER | -
MNXR64188_i | H(+) + CoA + succinate(2-) + GTP ⇌ GDP(2-) + phosphate + succinyl-CoA | intracellular | 6.2.1.4 | MetaCyc_GH9O_2790_MONOMER or MetaCyc_GH9O_2791_MONOMER | -
MNXR61980_i | CoA + O-succinyl-L-homoserinate(1-) ⇌ L-homoserine zwitterion + succinyl-CoA | intracellular | 2.3.1.46 | MetaCyc_GH9O_5164_MONOMER | -
MNXR63343_i | H(+) + N(2)-succinyl-L-ornithinate(1-) + CoA ⇌ L-ornithinium(1+) + succinyl-CoA | intracellular | 2.3.1.109 | MetaCyc_GH9O_2036_MONOMER | -
MNXR64196_i | H2O + (S)-2,3,4,5-tetrahydrodipicolinate(2-) + succinyl-CoA ⇌ CoA + L-2-succinylamino-6-oxoheptanedioate(3-) | intracellular | 2.3.1.117 | MetaCyc_GH9O_271_MONOMER | -
MNXR55552_i | H(+) + guanosine 3',5'-bis(diphosphate) + AMP ⇌ ATP + GDP(2-) | intracellular | 2.7.6.5 | MetaCyc_GH9O_3668_MONOMER or MetaCyc_GH9O_4632_MONOMER | -
MNXR63988_i | H2O + dGDP + an oxidized NrdH glutaredoxin-like protein ⇌ GDP(2-) + a reduced NrdH glutaredoxin-like protein | intracellular | 1.17.4.- | - | -
MNXR63987_i | H2O + dADP + an oxidized NrdH glutaredoxin-like protein ⇌ ADP + a reduced NrdH glutaredoxin-like protein | intracellular | 1.17.4.- | - | -
MNXR62119_i | CDP + an oxidized NrdH glutaredoxin-like protein ⇌ H2O + dCDP + a reduced NrdH glutaredoxin-like protein | intracellular | 1.17.4.- | - | -
MNXR63986_i | UDP + a reduced NrdH glutaredoxin-like protein ⇌ H2O + dUDP + an oxidized NrdH glutaredoxin-like protein | intracellular | 1.17.4.- | - | -
Itaconate:CoA ligase (GDP-forming) | H(+) + CoA + itaconate(2-) + GTP ⇌ itaconyl-CoA(5-) + GDP(2-) + phosphate | intracellular | 6.2.1.4 | MetaCyc_GH9O_2790_MONOMER or MetaCyc_GH9O_2791_MONOMER | -
MNXR22800_i | 2 a biotinylated [BCCP monomer] ⇌ a biotinylated [BCCP dimer] | intracellular | - | - | -
MNXR61965_i | keto-D-fructuronate ⇌ D-glucuronate | intracellular | 5.3.1.12 | MetaCyc_GH9O_3907_MONOMER | -
ATP:3'-dephospho-CoA 5-triphosphoribosyltransferase | adenine + 2'-(5''-triphosphoribosyl)-3'-dephospho-CoA ⇌ ATP + 3'-dephospho-CoA(2-) | intracellular | 2.7.8.25 | MetaCyc_GH9O_2934_MONOMER | -
MNXR24137_i | uracil + an AP(apurinic or apyrimidinic) site created by glycosylic bond cleavage ⇌ a DNA with uracil | intracellular | 3.2.2.27 | MetaCyc_GH9O_327_MONOMER | -
MNXR62752_i | a [lipoyl-carrier protein] N6-lipoyl-L-lysine + glycine cleavage system lipoyl carrier ⇌ a [glycine-cleavage complex H protein] N6-lipoyl-L-lysine + lipoylprotein | intracellular | 2.3.1.200 | - | -
MNXR20243_i | O-phosphonato-L-homoserine(2-) + L-cysteine zwitterion ⇌ L-cystathionine dizwitterion + phosphate | intracellular | 2.5.1.- | MetaCyc_GH9O_5071_MONOMER | -
MNXR57496_i | H(+) + ascorbate + L-dehydroascorbate ⇌ 2 Ascorbate radical | intracellular | 1.11.1.11 | - | -
MNXR56782_i | 2 H2O + 2 Ascorbate radical ⇌ 2 H(+) + 2 ascorbate + hydrogen peroxide | intracellular | 1.11.1.11 | - | -
MNXR22154_i | H(+) + 2 ascorbate + hydrogen peroxide ⇌ ascorbate + 2 H2O + L-dehydroascorbate | intracellular | 1.11.1.11 | - | -
MNXR22392_i | H(+) + H2O + L-dehydroascorbate ⇌ dehydroascorbate (bicyclic form) | intracellular | - | - | -
MNXR22397_i | 3 H(+) + cyclic-2,3-O-oxalyl-L-threonate ⇌ dehydroascorbate (bicyclic form) | intracellular | - | - | -
MNXR22393_i | 3 H(+) + L-threonate + oxalate(2-) ⇌ hydrogen peroxide + dehydroascorbate (bicyclic form) | intracellular | - | - | -
MNXR22391_i | H(+) + 2,3-diketogulonate ⇌ dehydroascorbate (bicyclic form) | intracellular | - | - | -
citrate hydroxymutase | isocitrate(3-) ⇌ citrate | intracellular | 4.2.1.3 | STMUK_0160 or STMUK_1683 | -
3-isopropylmalate dehydratase | (2S)-2-isopropylmalate(2-) ⇌ (2R,3S)-3-isopropylmalate(2-) | intracellular | 4.2.1.33 | STMUK_0113 or STMUK_0335 or STMUK_0112 or STMUK_0336 or MetaCyc_GH9O_139_MONOMER or MetaCyc_GH9O_140_MONOMER or MetaCyc_GH9O_3264_MONOMER | -
MNXR20574_i | H(+) + ADP + an N-acyl-D-mannosamine 6-phosphate ⇌ ATP + an N-acyl-D-mannosamine | intracellular | 2.7.1.60 | MetaCyc_GH9O_4150_MONOMER | -
MNXR20028_i | a 3'-terminal unsaturated sugar + a 5'-phosphopolynucleotide ⇌ a DNA containing abasic site | intracellular | 4.2.99.18 | MetaCyc_GH9O_1864_MONOMER | -
MNXR61737_i | a DNA containing pyrimidine dimer + H2O ⇌ a DNA containing abasic site | intracellular | 3.2.2.17 | MetaCyc_GH9O_5147_MONOMER | -
MNXR63865_i | a C terminal 32 aminoacid peptide + a large subunit of hydrogenase 3 ⇌ a precursor of large subunit of hydrogenase 3 + H2O | intracellular | 3.4.23.51 | MetaCyc_GH9O_3530_MONOMER | -
MNXR19648_i | an AP(apurinic or apyrimidinic) site created by glycosylic bond cleavage ⇌ AP site removed from DNA | intracellular | 3.1.21.2 | MetaCyc_GH9O_803_MONOMER | -
MNXR61929_i | cyclobutadipyrimidine ⇌ DNA-Adjacent-Pyrimidines | intracellular | 4.1.99.3 | MetaCyc_GH9O_2822_MONOMER | -
MNXR58022_i | H2O + 1D-myo-inositol 6-phosphate(2-) ⇌ myo-inositol + phosphate | intracellular | 3.1.3.25 | MetaCyc_GH9O_2429_MONOMER | -
MNXR62244_i | myo-inositol + phosphate ⇌ 1D-myo-inositol (5)-monophosphate + H2O | intracellular | 3.1.3.25 | MetaCyc_GH9O_2429_MONOMER | -
MNXR37344_i | H2O + myo-inositol monophosphate ⇌ myo-inositol + phosphate | intracellular | 3.1.3.25 | MetaCyc_GH9O_2429_MONOMER | -
MNXR63326_i | H2O + 1D-myo-inositol (2) monophosphate ⇌ myo-inositol + phosphate | intracellular | - | - | -
MNXR24194_i | a DNA segment ⇌ a DNA segment in reverse orientation | intracellular | 5.99.1.- | MetaCyc_GH9O_3509_MONOMER | -
MNXR24139_i | an AP(apurinic or apyrimidinic) site created by glycosylic bond cleavage ⇌ a damaged DNA (purine or pyrimidine) | intracellular | 3.2.2.23 | MetaCyc_GH9O_4614_MONOMER | -
D-arabinose-5-phosphate aldose-ketose-isomerase | D-arabinose 5-phosphate ⇌ D-ribulose 5-phosphate(2-) | intracellular | 5.3.1.13 | MetaCyc_GH9O_3520_MONOMER or MetaCyc_GH9O_4123_MONOMER | -
MNXR4586_i | H(+) + D-ribulose 5-phosphate(2-) + ADP ⇌ ATP + D-ribulose | intracellular | 2.7.1.16, 2.7.1.47 | - | -
MNXR61924_i | D-lyxose ⇌ D-ribulose | intracellular | 5.3.1.3 | MetaCyc_GH9O_3695_MONOMER | -
MNXR9565_i | H(+) + H2O + guanidine + (S)-1-pyrroline-5-carboxylate ⇌ H(+) + N(omega)-hydroxyarginine | intracellular | 1.14.11.34 | - | -
MNXR62122_i | H(+) + L-xylulose 5-phosphate(2-) + ADP ⇌ L(or D)-ribulose + ATP | intracellular | 2.7.1.16 | MetaCyc_GH9O_129_MONOMER | -
MNXR5448_i | H(+) + ADP + L-ribulose 5-phosphate(2-) ⇌ ATP + L-ribulose | intracellular | 2.7.1.16 | - | -
MNXR5440_i | L-ribulose ⇌ L-arabinopyranose | intracellular | 5.3.1.4 | MetaCyc_GH9O_128_MONOMER | -
MNXR24217_i | a peptidoglycan polymer ⇌ a peptidoglycan polymer with GlcNAc end + a peptidoglycan polymer with 1,6-anhydromuropeptide end | intracellular | 3.2.1.- | MetaCyc_GH9O_3346_MONOMER or MetaCyc_GH9O_3511_MONOMER or MetaCyc_GH9O_3710_MONOMER or MetaCyc_GH9O_5749_MONOMER | -
MNXR20038_i | a protein with correct disulfide bonds ⇌ a protein with incorrect disulfide bonds | intracellular | 5.3.4.1 | MetaCyc_GH9O_2948_MONOMER or MetaCyc_GH9O_4946_MONOMER | -
MNXR56429_i | H(+) + serine zwitterion + phosphate ⇌ H(+) + O-phosphonatooxyserine(2-) + H2O | intracellular | 3.1.3.3 | MetaCyc_GH9O_5745_MONOMER | -
MNXR61895_i | H2O + crotonobetainyl-CoA ⇌ L-carnitinyl-CoA | intracellular | 4.2.1.- | MetaCyc_GH9O_85_MONOMER | -
MNXR62778_i | H(+) + H2O + N-methylmyosmine ⇌ H(+) + pseudooxynicotine | intracellular | - | - | -
MNXR48354_i | a tRNA pseudouridine38-40 ⇌ a tRNA uridine38-40 | intracellular | 5.4.99.12 | MetaCyc_GH9O_120_MONOMER or MetaCyc_GH9O_600_MONOMER or MetaCyc_GH9O_3633_MONOMER or MetaCyc_GH9O_3677_MONOMER or MetaCyc_GH9O_4086_MONOMER | -
MNXR61487_i | a DNA containing 6-O-methylguanine + peptidyl-cysteine ⇌ DNA (without 6-O-methylguanine) + a protein-S-methyl-L-cysteine | intracellular | 2.1.1.63 | MetaCyc_GH9O_1600_MONOMER | -
MNXR21353_i | H2O + benzyl benzoate ⇌ H(+) + benzoate + benzyl alcohol | intracellular | - | - | -
MNXR9766_i | H2O + benzoyl-CoA ⇌ H(+) + CoA + benzoate | intracellular | 3.1.2.23 | - | -
benzoyl-CoA:benzyl alcohol O-benzoyltransferase | CoA + benzyl benzoate ⇌ benzoyl-CoA + benzyl alcohol | intracellular | 2.3.1.196 | - | -
MNXR8754_i | beta-D-galactose ⇌ alpha-D-galactose | intracellular | 5.1.3.3, 5.1.3.- | MetaCyc_GH9O_2745_MONOMER | -
MNXR20373_i | H(+) + alpha-D-galactose 1-phosphate(2-) + ADP ⇌ ATP + alpha-D-galactose | intracellular | 2.7.1.6 | MetaCyc_GH9O_2744_MONOMER | -
MNXR21524_i | stachyose + H2O ⇌ alpha-D-galactose + raffinose | intracellular | 3.2.1.22 | MetaCyc_GH9O_5289_MONOMER | -
MNXR62547_i | A + alpha-D-galactose ⇌ H2O + alpha-D-galactoside | intracellular | 3.2.1.22 | MetaCyc_GH9O_5289_MONOMER | -
MNXR20123_i | H2O + beta-melibiose ⇌ beta-D-glucose + alpha-D-galactose | intracellular | 3.2.1.22 | MetaCyc_GH9O_5289_MONOMER | -
MNXR24841_i | H2O + alpha,alpha-trehalose 6-phosphate(2-) ⇌ beta-D-glucose + beta-D-glucose 6-phosphate(2-) | intracellular | 3.2.1.93 | MetaCyc_GH9O_5594_MONOMER | -
MNXR22119_i | beta-D-glucose + alpha-D-xylose ⇌ isoprimeverose + H2O | intracellular | 3.2.1.177 | MetaCyc_GH9O_4640_MONOMER | -
MNXR6513_i | H2O + raffinose ⇌ sucrose + alpha-D-galactose | intracellular | 3.2.1.-, 3.2.1.22 | MetaCyc_GH9O_5289_MONOMER | -
Sugar-phosphate phosphohydrolase | H2O + sugar phosphate ⇌ sucrose + phosphate | intracellular | 3.1.3.23 | MetaCyc_GH9O_4759_MONOMER or MetaCyc_GH9O_4905_MONOMER | -
MNXR62091_i | 2 H(+) + (E)-cinnamoyl-CoA(4-) ⇌ 3-phenylpropionyl-CoA | intracellular | - | - | -
D-glycero-beta-D-manno-heptose-7-phosphate aldose-ketose-isomerase | sedoheptulose 7-phosphate(2-) ⇌ D-glycero-D-manno-heptose 7-phosphate | intracellular | 5.3.1.28 | MetaCyc_GH9O_3285_MONOMER | -
MNXR58824_i | H(+) + D-glycero-beta-D-manno-heptose 1,7-bisphosphate + ADP ⇌ D-glycero-D-manno-heptose 7-phosphate + ATP | intracellular | 2.7.1.167 | MetaCyc_GH9O_3985_MONOMER | -
MNXR63873_i | single-stranded DNA ⇌ a short RNA Segment | intracellular | 2.7.7.- | MetaCyc_GH9O_3996_MONOMER | -
MNXR62102_i | ATP + cob(I)yrinate a,c-diamide ⇌ adenosylcob(III)yrinate a,c-diamide + triphosphate(4-) | intracellular | 2.5.1.17 | MetaCyc_GH9O_1523_MONOMER | -
MNXR61645_i | double-stranded DNA ⇌ a 5' phosphodinucleotide + a 5'-phosphooligonucleotide | intracellular | 3.1.21.1 | MetaCyc_GH9O_4922_MONOMER | -
MNXR63859_i | double-stranded DNA ⇌ a 5'-phosphooligonucleotide | intracellular | 3.1.11.5 | MetaCyc_GH9O_3715_MONOMER or MetaCyc_GH9O_3716_MONOMER or MetaCyc_GH9O_3718_MONOMER | -
Adenosine 3',5'-bisphosphate 3'-phosphohydrolase | H2O + adenosine 3',5'-bisphosphate ⇌ AMP + phosphate | intracellular | 3.1.3.7 | MetaCyc_GH9O_5532_MONOMER | -
MNXR49336_i | peptidylproline (ω = 180) ⇌ peptidylproline (ω = 0) | intracellular | 5.2.1.8 | MetaCyc_GH9O_116_MONOMER or MetaCyc_GH9O_3021_MONOMER or MetaCyc_GH9O_3117_MONOMER or MetaCyc_GH9O_4284_MONOMER or MetaCyc_GH9O_4286_MONOMER or MetaCyc_GH9O_4308_MONOMER or MetaCyc_GH9O_5521_MONOMER | -
MNXR49556_i | an epoxyqueuosine34 in tRNA ⇌ queuosine at position 34 of a tRNA | intracellular | - | MetaCyc_GH9O_5477_MONOMER | -
MNXR2316_i | (6R)-5,10-methenyltetrahydrofolate + ADP + phosphate ⇌ (6S)-5-formyltetrahydrofolate(2-) + ATP | intracellular | 6.3.3.2 | MetaCyc_GH9O_3805_MONOMER | -
MNXR32942_i | aldehydo-D-xylose ⇌ D-xylulose | intracellular | 5.3.1.5 | MetaCyc_GH9O_4536_MONOMER | -
MNXR5372_i | H(+) + D-xylulose 5-phosphate(2-) + ADP ⇌ ATP + D-xylulose | intracellular | 2.7.1.17 | MetaCyc_GH9O_4535_MONOMER | -
MNXR62606_i | H2O + Asn-tRNA(Asn) ⇌ 2 H(+) + L-asparagine zwitterion + tRNA(Asn) | intracellular | 3.1.1.29 | MetaCyc_GH9O_1441_MONOMER | -
MNXR24228_i | GlcNAc-1,6-anhMurNAc-L-Ala-γ-D-Glu-DAP-D-Ala + H2O ⇌ N-acetyl-β-D-glucosamine(anhydrous)-N-acetylmuramate + L-alanyl-gamma-D-glutamyl-meso-diaminopimelate-D-alanine | intracellular | 3.5.1.28 | MetaCyc_GH9O_181_MONOMER or MetaCyc_GH9O_502_MONOMER or MetaCyc_GH9O_3511_MONOMER or MetaCyc_GH9O_3713_MONOMER or MetaCyc_GH9O_5480_MONOMER | -
MNXR63890_i | N-acetyl-beta-D-glucosamine + 1,6-anhydro-N-acetyl-beta-muramate ⇌ N-acetyl-β-D-glucosamine(anhydrous)-N-acetylmuramate + H2O | intracellular | 3.2.1.52 | MetaCyc_GH9O_2310_MONOMER | -
MNXR24216_i | 3-methyladenine + a DNA containing a purinic site ⇌ a DNA with alkylated adenine + H2O | intracellular | 3.2.2.20 | MetaCyc_GH9O_4515_MONOMER | -
MNXR37313_i | beta-D-glucose 1-phosphate(2-) ⇌ alpha-D-glucose 1-phosphate(2-) | intracellular | - | - | -
MNXR61951_i | H(+) + dTDP + alpha-D-FucNAc4-(1->4)-beta-D-ManNAcA-(1->4)-D-GlcNAc-undecaprenyl diphosphate ⇌ beta-D-ManNAcA-(1->4)-alpha-D-GlcNAc-1-diphospho-ditrans,octacis-undecaprenol + dTDP-4-acetamido-4,6-dideoxy-D-galactose | intracellular | 2.4.1.- | MetaCyc_GH9O_4862_MONOMER | -
MNXR62919_i | H2O + phosphatidylglycerophosphate (1-octadecenoyl(9Z), 2-palmitoyl) ⇌ phosphate + 1-18:1-2-16:0-phosphatidylglycerol | intracellular | 3.1.3.27 | MetaCyc_GH9O_1538_MONOMER or MetaCyc_GH9O_3156_MONOMER | -
ATP:D-hexose 6-phosphotransferase | H(+) + D-hexose 6-phosphate + ADP ⇌ D-hexose + ATP | intracellular | 2.7.1.1 | MetaCyc_GH9O_555_MONOMER | -
MNXR2850_i | D-galacturonate ⇌ D-tagaturonate | intracellular | 5.3.1.12 | MetaCyc_GH9O_3907_MONOMER | -
MNXR23552_i | (Z)-but-2-ene-1,2,3-tricarboxylate ⇌ trans-2-methylaconitate | intracellular | - | - | -
MNXR63869_i | GMP(3-) + N(alpha)-acetyl-L-lysine methyl ester ⇌ N(epsilon)-(5'-guanylyl)-N(alpha)-acetyl-L-lysine methyl ester + H2O | intracellular | 3.9.1.- | MetaCyc_GH9O_2314_MONOMER | -
MNXR61712_i | an N-acetyl-β-D-hexosaminide + H2O ⇌ an N-acetyl-β-D-hexosamine + A | intracellular | 3.2.1.52 | MetaCyc_GH9O_2310_MONOMER | -
MNXR21669_i | H2O + 5-chloro-4-hydroxy-2-oxopentanoate ⇌ 5-chloro-5-deoxy-D-ribonate | intracellular | 4.2.1.- | MetaCyc_GH9O_4839_MONOMER | -
MNXR62415_i | H2O + an N-acetyl-D-galactosalaminyl-[glycoprotein] ⇌ Polysaccharide + N-acetyl-beta-D-galactosamine | intracellular | 3.2.1.52 | MetaCyc_GH9O_2310_MONOMER | -
MNXR62645_i | H2O + beta-D-GlcpNAc-(1->4)-beta-D-GlcpNAc-(1->4)-beta-D-GlcpNAc ⇌ N-acetyl-D-glucosamine + N,N'-diacetylchitobiose | intracellular | 3.2.1.52 | MetaCyc_GH9O_2310_MONOMER | -
MNXR63871_i | ADP + single-stranded DNA + phosphate ⇌ a supercoiled duplex DNA + ATP | intracellular | - | MetaCyc_GH9O_2681_MONOMER or MetaCyc_GH9O_4634_MONOMER or MetaCyc_GH9O_4901_MONOMER or MetaCyc_GH9O_5219_MONOMER | -
MNXR20567_i | H(+) + N-acetyl-D-glucosamine 6-phosphate + ADP ⇌ N-acetyl-beta-D-glucosamine + ATP | intracellular | 2.7.1.59 | MetaCyc_GH9O_2295_MONOMER | -
MNXR19906_i | cleaved repressor LexA ⇌ repressor LexA | intracellular | 3.4.21.88 | MetaCyc_GH9O_5209_MONOMER | -
MNXR63918_i | H2O + 3-trans,5-cis-tetradecadienoyl-CoA ⇌ H(+) + CoA + 3-trans,5-cis-tetradecadienoate | intracellular | 3.1.2.- | MetaCyc_GH9O_3103_MONOMER | -
D-ribose pyranase | beta-D-ribopyranose ⇌ beta-D-ribose | intracellular | 5.-.-.-, 5.4.99.-, 5.5.1.n1 | MetaCyc_GH9O_4815_MONOMER | -
MNXR19655_i | DNA combined with exogenous DNA to form a recombinational junction ⇌ resolution of recombinational junction formation of two intact strands | intracellular | 3.1.22.4 | MetaCyc_GH9O_1264_MONOMER | -
MNXR9194_i | a 23S rRNA pseudouridine746 ⇌ a 23S rRNA uridine746 | intracellular | 5.4.99.29 | MetaCyc_GH9O_3365_MONOMER or MetaCyc_GH9O_5176_MONOMER | -
MNXR21744_i | a 23S rRNA pseudouridine1911/1915/1917 ⇌ a 23S rRNA uridine1911/1915/1917 | intracellular | 5.4.99.23 | MetaCyc_GH9O_3365_MONOMER or MetaCyc_GH9O_5176_MONOMER | -
MNXR24435_i | trehalose-cis-keto-mono-mycolate + phosphate ⇌ 6-O-cis-keto-mycolyl-trehalose-6-phosphate + H2O | intracellular | 3.1.3.12 | MetaCyc_GH9O_1227_MONOMER | -
MNXR9197_i | a 23S rRNA pseudouridine2457 ⇌ a 23S rRNA uridine2457 | intracellular | 5.4.99.20 | MetaCyc_GH9O_3365_MONOMER or MetaCyc_GH9O_5176_MONOMER | -
MNXR24432_i | alpha,alpha'-trehalose 6-mycolate + phosphate ⇌ 6-O-mycolyl-trehalose-6-phosphate + H2O | intracellular | 3.1.3.12 | MetaCyc_GH9O_1227_MONOMER | -
MNXR21745_i | a 23S rRNA pseudouridine955/2504/2580 ⇌ a 23S rRNA uridine955/2504/2580 | intracellular | 5.4.99.24 | MetaCyc_GH9O_2335_MONOMER or MetaCyc_GH9O_3365_MONOMER or MetaCyc_GH9O_5176_MONOMER | -
MNXR9198_i | a 23S rRNA pseudouridine2604 ⇌ a uridine2604 in 23S rRNA | intracellular | 5.4.99.21 | MetaCyc_GH9O_3365_MONOMER or MetaCyc_GH9O_5176_MONOMER | -
MNXR24436_i | trehalose-trans-keto-mono-mycolate + phosphate ⇌ 6-O-trans-keto-mycolyl-trehalose-6-phosphate + H2O | intracellular | 3.1.3.12 | MetaCyc_GH9O_1227_MONOMER | -
MNXR9199_i | a pseudouridine2605 in 23S rRNA ⇌ a 23S rRNA uridine2605 | intracellular | 5.4.99.22 | MetaCyc_GH9O_3365_MONOMER or MetaCyc_GH9O_5176_MONOMER | -
MNXR24433_i | trehalose-cis-methoxy-mono-mycolate + phosphate ⇌ 6-O-cis-methoxy-mycolyl-trehalose-6-phosphate + H2O | intracellular | 3.1.3.12 | MetaCyc_GH9O_1227_MONOMER | -
MNXR24434_i | trehalose-trans-methoxy-mono-mycolate + phosphate ⇌ 6-O-trans-methoxy-mycolyl-trehalose-6-phosphate + H2O | intracellular | 3.1.3.12 | MetaCyc_GH9O_1227_MONOMER | -
MNXR20632_i | a phosphorylated isocitrate dehydrogenase + ADP ⇌ an isocitrate dehydrogenase + ATP | intracellular | 2.7.11.5 | MetaCyc_GH9O_5168_MONOMER | -
MNXR20792_i | (S)-4,5-dihydroxypentane-2,3-dione ⇌ (2S,4S)-2-methyl-2,4-dihydroxydihydrofuran-3-one | intracellular | - | - | -
MNXR20794_i | H2O + (2S,4S)-2-methyl-2,4-dihydroxydihydrofuran-3-one ⇌ (2S,4S)-2-methyl-2,3,3,4-tetrahydroxytetrahydrofuran | intracellular | - | - | -
MNXR20037_i | a cis-Δ3-decenoyl-[acp] ⇌ a trans-Δ2-decenoyl-[acp] | intracellular | 5.3.3.14 | - | -
MNXR63002_i | 2-Hydroxy-2,4-pentadienoate ⇌ (3Z)-2-oxopent-3-enoate | intracellular | - | - | -
MNXR24096_i | H(+) + 3-isopropenyl-6-oxoheptanoate ⇌ 7-hydroxy-4-isopropenyl-7-methyloxepan-2-one | intracellular | 1.14.13.105 | - | -
RXN-14026 | CMP + H2O ⇌ cytidine + phosphate | intracellular | - | MetaCyc_GH9O_3066_MONOMER | -
MNXR63184_i | 2-acylglycerol ⇌ a monoacylglycerol | intracellular | - | - | -
MNXR11325_i | H(+) + GMP(3-) + adenosylcobalamin 5'-phosphate ⇌ adenosylcobinamide-GDP + alpha-ribazole 5'-phosphate(2-) | intracellular | 2.7.8.26 | MetaCyc_GH9O_1086_MONOMER | -
MNXR9339_i | H2O + adenosylcobalamin 5'-phosphate ⇌ adenosylcobalamin + phosphate | intracellular | 3.1.3.73 | MetaCyc_GH9O_2900_MONOMER | -
MNXR22398_i | 2,3-diketogulonate ⇌ 2-carboxy-L-xylonolactone | intracellular | - | - | -
MNXR22399_i | H2O + 2-carboxy-L-xylonolactone ⇌ H(+) + 2-carboxy-L-threo-pentonate | intracellular | - | - | -
MNXR61609_i | H(+) + a purine diphosphate + adenosylcobinamide phosphate(1-) ⇌ a purine triphosphate + adenosylcobinamide | intracellular | 2.7.1.156 | MetaCyc_GH9O_1085_MONOMER | -
MNXR22400_i | cyclic- 3,4-O-oxalyl-L-threonate ⇌ cyclic-2,3-O-oxalyl-L-threonate | intracellular | - | - | -
2-Deoxy-D-glucose 6-phosphate phosphohydrolase | H2O + 2-deoxy-D-glucose 6-phosphate ⇌ phosphate + 2-deoxy-D-glucose | intracellular | 3.1.3.68 | MetaCyc_GH9O_2015_MONOMER | -
MNXR24190_i | a 3' half-tRNA molecule with a hydroxyl on its 5' end ⇌ a ligated tRNA | intracellular | 6.5.1.- | MetaCyc_GH9O_238_MONOMER | -
MNXR24355_i | ferric (2,3-dihydroxybenzoylserine)3 ⇌ ferric enterobactin + H2O | intracellular | - | MetaCyc_GH9O_2970_MONOMER | -
MNXR9192_i | a tRNA pseudouridine13 ⇌ a tRNA uridine13 | intracellular | 5.4.99.27 | MetaCyc_GH9O_3677_MONOMER | -
MNXR9193_i | a tRNA pseudouridine32 ⇌ a tRNA uridine32 | intracellular | 5.4.99.28 | MetaCyc_GH9O_3677_MONOMER | -
MNXR1900_i | 3 H2O + enterobactin ⇌ 3 H(+) + 3 N-(2,3-dihydroxybenzoyl)-L-serinate | intracellular | - | MetaCyc_GH9O_2970_MONOMER | -
MNXR9190_i | a tRNA pseudouridine55 ⇌ a tRNA uridine55 | intracellular | 5.4.99.25 | MetaCyc_GH9O_3677_MONOMER | -
MNXR24324_i | AMP + RNase II substrate with no poly-A tail ⇌ RNase II poly-A substrate mRNA | intracellular | 3.1.13.1 | MetaCyc_GH9O_666_MONOMER or MetaCyc_GH9O_1550_MONOMER or MetaCyc_GH9O_1884_MONOMER or MetaCyc_GH9O_4188_MONOMER | -
MNXR9191_i | a tRNA pseudouridine65 ⇌ a tRNA uridine65 | intracellular | 5.4.99.26 | MetaCyc_GH9O_3677_MONOMER | -
MNXR62124_i | (S)-4,5-dihydroxypentane-2,3-dione ⇌ (2R,4S)-2-methyl-2,4-dihydroxydihydrofuran-3-one | intracellular | - | - | -
MNXR62125_i | H2O + (2R,4S)-2-methyl-2,4-dihydroxydihydrofuran-3-one ⇌ (2R,4S)-2-methyltetrahydrofuran-2,3,3,4-tetrol | intracellular | - | - | -
MNXR19561_i | H(+) + ADP + a protein-L-tyrosine phosphate ⇌ ATP + a [protein]-L-tyrosine | intracellular | 2.7.10.1, 2.7.10.2 | MetaCyc_GH9O_912_MONOMER | -
MNXR20666_i | H2O + a protein-L-tyrosine phosphate ⇌ a [protein]-L-tyrosine + phosphate | intracellular | 3.1.3.48 | MetaCyc_GH9O_911_MONOMER | -
MNXR63637_i | H(+) + an aminated amine donor + vanillin ⇌ vanillylamine + a deaminated amine donor | intracellular | 2.6.1.- | MetaCyc_GH9O_2952_MONOMER | -
MNXR61838_i | ATP + double-stranded DNA ⇌ a negatively supercoiled DNA + ADP + phosphate | intracellular | 5.99.1.3 | MetaCyc_GH9O_714_MONOMER or MetaCyc_GH9O_4763_MONOMER | -
MNXR20040_i | a negatively supercoiled DNA ⇌ a relaxed DNA | intracellular | 5.99.1.2 | MetaCyc_GH9O_1529_MONOMER or MetaCyc_GH9O_2042_MONOMER or MetaCyc_GH9O_3954_MONOMER or MetaCyc_GH9O_3962_MONOMER or MetaCyc_GH9O_5336_MONOMER | -
MNXR63919_i | 3-trans,5-cis-tetradecadienoyl-CoA ⇌ 2-trans,5-cis-tetradecadienoyl-CoA | intracellular | - | - | -
MNXR24269_i | H2O + 2-trans,5-cis-tetradecadienoyl-CoA ⇌ 3-hydroxy-5-cis-tetradecenoyl-CoA | intracellular | - | - | -
MNXR49853_i | H2O + peptidoglycan D-alanyl-DAP crosslink ⇌ peptidoglycan tetrapeptide, glycan chain 1 + peptidoglycan tetrapeptide, glycan chain 2 | intracellular | 3.4.-.- | MetaCyc_GH9O_849_MONOMER | -
ATP:1,6-anhydro-N-acetylmuramate 6-phosphotransferase | H2O + 1,6-anhydro-N-acetyl-beta-muramate + ATP ⇌ H(+) + N-acetyl-beta-muramate 6-phosphate + ADP | intracellular | 2.7.1.170 | MetaCyc_GH9O_1872_MONOMER | -
MNXR37949_i | H2O + xylan ⇌ alpha-D-xylose | intracellular | 3.2.1.177 | MetaCyc_GH9O_4640_MONOMER | -
BIOMASS_REACTION | glycine + L-tyrosine zwitterion + L-aspartate(1-) + L-lysinium(1+) + L-threonine zwitterion + L-isoleucine zwitterion + L-leucine zwitterion + L-valine zwitterion + L-argininium(1+) + L-asparagine zwitterion + glutamate(1-) + L-glutamine zwitterion + L-proline + L-histidine zwitterion + L-alanine zwitterion + L-serine + L-cysteine zwitterion + L-methionine zwitterion + L-phenylalanine + L-tryptophan zwitterion + AMP + GMP(3-) + CMP + UMP(2-) + dAMP + dGMP(2-) + dCMP(2-) + dTMP + glycogen + ATP → ADP + phosphate + biomass | biomass | - | - | -
Arylsulfate:phenol sulfotransferase | aryl sulfate + phenol ⇌ aryl sulfate + phenol | intracellular | 2.8.2.22 | MetaCyc_GH9O_3975_MONOMER | -
MNXR20651_i | ATP + long chain polyphosphate ⇌ long chain polyphosphate + ADP | intracellular | 2.7.4.1 | MetaCyc_GH9O_441_MONOMER | -
MNXR20341_i | H2O + long chain polyphosphate ⇌ long chain polyphosphate + phosphate | intracellular | 3.6.1.11 | MetaCyc_GH9O_440_MONOMER | -
MNXR19827_i | polypeptide ⇌ 2 polypeptide | intracellular | 3.4.11.-, 3.4.11.2, 3.4.21.- | MetaCyc_GH9O_266_MONOMER or MetaCyc_GH9O_4163_MONOMER or MetaCyc_GH9O_4165_MONOMER or MetaCyc_GH9O_2499_MONOMER | -